# Cardiolipin Biosynthesis CL(i-13:0/i-14:0/i-12:0/a-25:0)[rac] (SMP0392275)

Organism: Homo sapiens
Category: Metabolite Pathway / Metabolic

## Reactions among these elements
1. Dihydroxyacetone phosphate + NADH => Glycerol 3-phosphate + NAD; enzyme: Glycerol-3-phosphate dehydrogenase [NAD(+)], cytoplasmic (GPD1)
2. Isotridecanoyl-CoA + Glycerol 3-phosphate => Coenzyme A + LysoPA(i-13:0/0:0); enzyme: Glycerol-3-phosphate acyltransferase (GPAM)
3. LysoPA(i-13:0/0:0) + Isotetradecanoyl-CoA => PA(i-13:0/i-14:0) + Coenzyme A; enzyme: 1-Acyl-sn-glycerol-3-phosphate acyltransferase epsilon (AGPAT5)
4. Cytidine triphosphate + PA(i-13:0/i-14:0) => Pyrophosphate + CDP-DG(i-13:0/i-14:0); enzyme: Phosphatidate cytidylyltransferase 2 (CDS2)
5. CDP-DG(i-13:0/i-14:0) + Glycerol 3-phosphate => PGP(i-13:0/i-14:0) + Cytidine monophosphate; enzyme: CDP-diacylglycerol--glycerol-3-phosphate 3-phosphatidyltransferase, mitochondrial (PGS1)

## Proteins
Glycerol-3-phosphate dehydrogenase [NAD(+)], cytoplasmic (GPD1, P21695); 1-Acyl-sn-glycerol-3-phosphate acyltransferase epsilon (AGPAT5, Q9NUQ2); Phosphatidate cytidylyltransferase 2 (CDS2, O95674); CDP-diacylglycerol--glycerol-3-phosphate 3-phosphatidyltransferase, mitochondrial (PGS1, Q32NB8); Phosphatidylglycerophosphatase and protein-tyrosine phosphatase 1 (PTPMT1, Q8WUK0); Cardiolipin synthase (CRLS1, Q9UJA2); Glycerol-3-phosphate acyltransferase

## Genes in the diagram
GPAM

## Metabolites
CDP-DG(i-12:0/a-25:0); CDP-DG(i-13:0/i-14:0); Coenzyme A; Cytidine monophosphate; Cytidine triphosphate; Dihydroxyacetone phosphate; Glycerol 3-phosphate; Hydrogen Ion; Isotetradecanoyl-CoA; Isotridecanoyl-CoA; LysoPA(i-13:0/0:0); NAD; NADH; PA(i-13:0/i-14:0); PG(16:0/16:0); PGP(i-13:0/i-14:0); Phosphate; Pyrophosphate; Water

## Description
Cardiolipin (CL) is an important component of the inner mitochondrial membrane where it constitutes about 20% of the total lipid composition. It is essential for the optimal function of numerous enzymes that are involved in mitochondrial energy metabolism (Wikipedia). Cardiolipin biosynthesis occurs mainly in the mitochondria, but there also exists an alternative synthesis route for CDP-diacylglycerol that takes place in the endoplasmic reticulum. This second route may supplement this pathway. All membrane-localized enzymes are coloured dark green in the image. First, dihydroxyacetone phosphate (or glycerone phosphate) from glycolysis is used by the cytosolic enzyme glycerol-3-phosphate dehydrogenase [NAD(+)] to synthesize sn-glycerol 3-phosphate. Second, the mitochondrial outer membrane enzyme glycerol-3-phosphate acyltransferase esterifies an acyl-group to the sn-1 position of sn-glycerol 3-phosphate to form 1-acyl-sn-glycerol 3-phosphate (lysophosphatidic acid or LPA). Third, the enzyme 1-acyl-sn-glycerol-3-phosphate acyltransferase converts LPA into phosphatidic acid (PA or 1,2-diacyl-sn-glycerol 3-phosphate) by esterifying an acyl-group to the sn-2 position of the glycerol backbone. PA is then transferred to the inner mitochondrial membrane to continue cardiolipin synthesis. Fourth, magnesium-dependent phosphatidate cytidylyltransferase catalyzes the conversion of PA into CDP-diacylglycerol. Fifth, CDP-diacylglycerol--glycerol-3-phosphate 3-phosphatidyltransferase synthesizes phosphatidylglycerophosphate (PGP). Sixth, phosphatidylglycerophosphatase and protein-tyrosine phosphatase dephosphorylates PGP to form phosphatidylglycerol (PG). Last, cardiolipin synthase catalyzes the synthesis of cardiolipin by transferring a phosphatidyl group from a second CDP-diacylglycerol to PG. It requires a divalent metal cation cofactor.

## References
PMID 16678169, PMID 21173190, PMID 22409430, PMID 18238778, PMID 24549054, PMID 7772607, PMID 14702039, PMID 17974005